TCA cycle in Clostridium botulinum A str ATCC 3502
Subsystem of EMBL GEMs Clostridium botulinum A str ATCC 3502, a genome-scale metabolic model of Clostridium botulinum A str ATCC 3502. It holds 3 reactions and 3 genes.
The model file names no subsystems; reactions are grouped by the subsystem or pathway that their identifiers have in BiGG, VMH, KEGG or MetaCyc, so a group may be only a fragment of its pathway.

1. Pyruvate carboxylase (PC), EC 6.4.1.1
   ATP + Bicarbonate + Pyruvate → ADP + H+ + Oxaloacetate + Phosphate  (cytosol)
   Genes: YP_001255796.1

2. Pyruvate dehydrogenase (dihydrolipoamide dehydrogenase) reversible (PDHcr), EC 1.8.1.4
   Nicotinamide adenine dinucleotide + Dihydrolipoamide → H+ + Nicotinamide adenine dinucleotide - reduced + Lipoamide  (cytosol)
   Genes: YP_001253241.1 or YP_001254136.1

3. Oxoglutarate dehydrogenase (lipoamide) (AKGDa), EC 1.2.4.2
   2-Oxoglutarate + H+ + Lipoamide ⇌ CO2 + S Succinyldihydrolipoamide  (cytosol)

Genes: YP_001255796.1, YP_001253241.1, YP_001254136.1